Pathway: Metabolic pathways - Balaenoptera acutorostrata scammoni (minke whale) (part 12 of 14)
KEGG pathway bacu01100
Organism: Balaenoptera acutorostrata scammoni (minke whale) (Eukaryotes > Animals > Mammals > Artiodactyla)
Projected from a reference pathway through KEGG orthologs, so not all of it need apply to this organism.

Further reactions
- Glutathione disulfide <=> Glutathione. Hydrogen peroxide + 2 Glutathione <=> Glutathione disulfide + 2 H2O (R00274, EC 1.11.1.9). Catalysed by glutathione peroxidase: GPX6 (103000274), GPX7 (103011174), GPX3 (103012920), GPX5 (103013818), GPX2 (103020338), GPX1 (103020449), GPX8 (103020596).
- Glutathione disulfide <=> Glutathione. Insulin + 2 Glutathione <=> Reduced insulin + Glutathione disulfide (R02824, EC 1.8.4.2). Catalysed by protein-disulfide reductase (glutathione): TXNDC12 (103015400).
- Glutathione disulfide <=> Glutathione. Lipid hydroperoxide + 2 Glutathione <=> Lipid + Glutathione disulfide + 2 H2O (R03167, EC 1.11.1.12). Catalysed by phospholipid-hydroperoxide glutathione peroxidase: GPX4 (103000913).
- Glutathione disulfide <=> Glutathione. Protein dithiol + Glutathione disulfide <=> Protein disulfide + 2 Glutathione (R03915, EC 1.8.4.2). Catalysed by protein-disulfide reductase (glutathione): TXNDC12.
- Glutathione disulfide <=> Glutathione. 2 Glutathione + ROOH <=> Glutathione disulfide + H2O + ROH (R12578, EC 1.11.1.27). Catalysed by peroxiredoxin 6: PRDX6.
- Lc4Cer <=> 3'-isoLM1. CMP-N-acetylneuraminate + Lc4Cer <=> CMP + 3'-isoLM1 (R06153, EC 2.4.3.6). Catalysed by N-acetyllactosaminide alpha-2,3-sialyltransferase (sialyltransferase 6): ST3GAL3 (103003034); beta-galactoside alpha-2,3-sialyltransferase (sialyltransferase 4C): ST3GAL4 (103007179).
- 3'-isoLM1 <=> Fuc-3'-isoLM1. GDP-L-fucose + 3'-isoLM1 <=> GDP + Fuc-3'-isoLM1 (R06165, EC 2.4.1.65). Catalysed by galactoside 3(4)-fucosyltransferase 3: FUT3 (103005588).
- Lc4Cer <=> IV2Fuc-Lc4Cer. GDP-L-fucose + Lc4Cer <=> GDP + IV2Fuc-Lc4Cer (R06156, EC 2.4.1.69). Catalysed by galactoside 2-L-fucosyltransferase 1/2: FUT1 (103015344).
- IV2Fuc-Lc4Cer <=> IV2Fuc,III4Fuc-Lc4Cer. GDP-L-fucose + IV2Fuc-Lc4Cer <=> GDP + IV2Fuc,III4Fuc-Lc4Cer (R06163, EC 2.4.1.65). Catalysed by galactoside 3(4)-fucosyltransferase 3: FUT3.
- IV2Fuc-Lc4Cer <=> Type IB glycolipid. UDP-D-galactose + IV2Fuc-Lc4Cer <=> UDP + Type IB glycolipid (R06168, EC 2.4.1.37). Catalysed by histo-blood group ABO system transferase: ABO (102997485).
- Type IB glycolipid <=> BLeb glycolipid. GDP-L-fucose + Type IB glycolipid <=> GDP + BLeb glycolipid (R06164, EC 2.4.1.65). Catalysed by galactoside 3(4)-fucosyltransferase 3: FUT3.
- Lc4Cer <=> (Gal)3 (Glc)1 (GlcNAc)1 (Cer)1. UDP-D-galactose + Lc4Cer <=> UDP + G00038 (R06169, EC 2.4.1.87). Catalysed by N-acetyllactosaminide 3-alpha-galactosyltransferase: GGTA1 (103006673).
- (Gal)3 (Glc)1 (GlcNAc)1 (Cer)1 <=> Type IB glycolipid. GDP-L-fucose + G00038 <=> GDP + Type IB glycolipid (R06170, EC 2.4.1.69). Catalysed by galactoside 2-L-fucosyltransferase 1/2: FUT1.
- Paragloboside <=> nLc5Cer. UDP-N-acetyl-D-glucosamine + Paragloboside <=> UDP + nLc5Cer (R05975, EC 2.4.1.149). Catalysed by N-acetyllactosaminide beta-1,3-N-acetylglucosaminyltransferase: B3GNT2 (103013589); beta-1,3-N-acetylglucosaminyltransferase 3: B3GNT3 (103012961); beta-1,3-N-acetylglucosaminyltransferase 4: B3GNT4 (103010834).
- nLc5Cer <=> nLc6Cer. UDP-D-galactose + nLc5Cer <=> UDP + nLc6Cer (R06033, EC 2.4.1.-). Catalysed by beta-1,4-galactosyltransferase 1: B4GALT1; beta-1,4-galactosyltransferase 3: B4GALT3; beta-1,4-galactosyltransferase 4: B4GALT4.
- nLc6Cer <=> (Gal)3 (Glc)1 (GlcNAc)3 (Cer)1. UDP-N-acetyl-D-glucosamine + nLc6Cer <=> UDP + G00077 (R06189, EC 2.4.1.150). Catalysed by N-acetyllactosaminide beta-1,6-N-acetylglucosaminyltransferase: 103007744, GCNT2 (103010651).
- Paragloboside <=> IV3Gala-nLc4-Cer. UDP-D-galactose + Paragloboside <=> UDP + IV3Gala-nLc4-Cer (R05978, EC 2.4.1.87). Catalysed by N-acetyllactosaminide 3-alpha-galactosyltransferase: GGTA1.
- IV3Gala-nLc4-Cer <=> Type II B antigen. GDP-L-fucose + IV3Gala-nLc4-Cer <=> GDP + Type II B antigen (R06027, EC 2.4.1.-). Catalysed by galactoside 2-L-fucosyltransferase 1/2: FUT1.
- Type II B antigen <=> III3,IV2Fuca,IV3Gala-nLc4-Cer. Type II B antigen + GDP-L-fucose <=> III3,IV2Fuca,IV3Gala-nLc4-Cer + GDP (R13174, EC 2.4.1.65). Catalysed by galactoside 3(4)-fucosyltransferase 3: FUT3.
- Paragloboside <=> IV2Fuc-nLc4Cer. GDP-L-fucose + Paragloboside <=> GDP + IV2Fuc-nLc4Cer (R06024, EC 2.4.1.69). Catalysed by galactoside 2-L-fucosyltransferase 1/2: FUT1.
- IV2Fuc-nLc4Cer <=> Type II B antigen. UDP-D-galactose + IV2Fuc-nLc4Cer <=> UDP + Type II B antigen (R06029, EC 2.4.1.37). Catalysed by histo-blood group ABO system transferase: ABO.
- IV2Fuc-nLc4Cer <=> III3,IV2Fuc-nLc4Cer. GDP-L-fucose + IV2Fuc-nLc4Cer <=> GDP + III3,IV2Fuc-nLc4Cer (R06095, EC 2.4.1.152, 2.4.1.65). Catalysed by galactoside 3(4)-fucosyltransferase 3: FUT3; 4-galactosyl-N-acetylglucosaminide 3-alpha-L-fucosyltransferase: FUT9 (103013395).
- Paragloboside <=> III3Fuc-nLc4Cer. GDP-L-fucose + Paragloboside <=> GDP + III3Fuc-nLc4Cer (R06025, EC 2.4.1.152, 2.4.1.65). Catalysed by galactoside 3(4)-fucosyltransferase 3: FUT3; 4-galactosyl-N-acetylglucosaminide 3-alpha-L-fucosyltransferase: FUT9.
- Paragloboside <=> IV4Gala-nLc4-Cer. UDP-D-galactose + Paragloboside <=> UDP + IV4Gala-nLc4-Cer (R11375, EC 2.4.1.228). Catalysed by lactosylceramide 4-alpha-galactosyltransferase: A4GALT, 103013262.
- Paragloboside <=> PX2. UDP-N-acetyl-D-galactosamine + Paragloboside <=> UDP + PX2 (R11378, EC 2.4.1.79). Catalysed by galactosylgalactosylglucosylceramide beta-D-acetylgalactosaminyltransferase: B3GALNT1.
- L-Fucose <=> L-Fucono-1,5-lactone. L-Fucose + NAD+ <=> L-Fucono-1,5-lactone + NADH + H+ (R08926, EC 1.1.1.122). Catalysed by D-threo-aldose 1-dehydrogenase: HSD17B14.
- Dolichyl diphosphate <=> Dolichyl phosphate. Dolichyl diphosphate + H2O <=> Dolichyl phosphate + Orthophosphate (R01004, EC 3.6.1.43). Catalysed by dolichyldiphosphatase: DOLPP1 (103006185).
- Peptide <=> L-Proline. Peptide + H2O <=> L-Proline + Peptide (R00135, EC 3.4.11.5). Catalysed by cytosol aminopeptidase: LAP3.
- Pyridoxal <=> Pyridoxal phosphate. Pyridoxal phosphate + H2O <=> Pyridoxal + Orthophosphate (R00173, EC 3.1.3.74). Catalysed by pyridoxal phosphatase: PDXP; pyridoxal phosphate phosphatase PHOSPHO2: PHOSPHO2.
- P1,P3-Bis(5'-adenosyl) triphosphate <=> ADP. P1,P3-Bis(5'-adenosyl) triphosphate + H2O <=> ADP + AMP (R00187, EC 3.6.1.29). Catalysed by bis(5'-adenosyl)-triphosphatase: FHIT (103003452); ectonucleotide pyrophosphatase/phosphodiesterase family member 4: ENPP4 (103013971).
- 4-Hydroxy-2-oxoglutarate <=> Glyoxylate. 4-Hydroxy-2-oxoglutarate <=> Pyruvate + Glyoxylate (R00470, EC 4.1.3.16). Catalysed by 4-hydroxy-2-oxoglutarate aldolase: HOGA1.
- L-Asparagine <=> L-Aspartate. L-Asparagine + H2O <=> L-Aspartate + Ammonia (R00485, EC 3.5.1.1). Catalysed by L-asparaginase / beta-aspartyl-peptidase: ASRGL1 (103005797).
- L-Asparagine <=> L-Aspartate. ATP + L-Aspartate + L-Glutamine + H2O <=> AMP + Diphosphate + L-Asparagine + L-Glutamate (R00578, EC 6.3.5.4). Catalysed by asparagine synthase (glutamine-hydrolysing): ASNS (103001850).
- ITP <=> IDP. ITP + H2O <=> IDP + Orthophosphate (R00719, EC 3.6.1.5). Catalysed by apyrase: ENTPD8, ENTPD1, ENTPD3.
- IDP <=> IMP. IDP + H2O <=> IMP + Orthophosphate (R00961, EC 3.6.1.5, 3.6.1.6, 3.6.1.64). Catalysed by apyrase: ENTPD8, ENTPD1, ENTPD3; ectonucleoside triphosphate diphosphohydrolase 5/6: ENTPD5, ENTPD6; soluble calcium-activated nucleotidase 1: CANT1; ectonucleoside triphosphate diphosphohydrolase 4: ENTPD4; U8 snoRNA-decapping enzyme: NUDT16 (103000667).
- ITP <=> IMP. ITP + H2O <=> IMP + Diphosphate (R00720, EC 3.6.1.66). Catalysed by XTP/dITP diphosphohydrolase: ITPA.
- ITP <=> IDP. ATP + IDP <=> ADP + ITP (R00722, EC 2.7.4.6). Catalysed by nucleoside-diphosphate kinase: NME4, NME7, 103010377, NME3, NME2, NME6; adenylate/nucleoside-diphosphate kinase: AK9.
- Ethanol <=> Acetaldehyde. Ethanol + NADP+ <=> Acetaldehyde + NADPH + H+ (R00746, EC 1.1.1.2). Catalysed by alcohol dehydrogenase (NADP+): AKR1A1.
- Ethanol <=> Acetaldehyde. Ethanol + NAD+ <=> Acetaldehyde + NADH + H+ (R00754, EC 1.1.1.1). Catalysed by S-(hydroxymethyl)glutathione dehydrogenase / alcohol dehydrogenase: ADH5; alcohol dehydrogenase 1/7: 103012330.
- D-Sorbitol <=> D-Fructose. D-Sorbitol + NAD+ <=> D-Fructose + NADH + H+ (R00875, EC 1.1.1.14). Catalysed by L-iditol 2-dehydrogenase: SORD.
- beta-Alanyl-L-arginine <=> beta-Alanine. ATP + L-Arginine + beta-Alanine <=> ADP + Orthophosphate + beta-Alanyl-L-arginine (R00912, EC 6.3.2.11). Catalysed by carnosine synthase: CARNS1.
- P1,P4-Bis(5'-uridyl) tetraphosphate <=> UTP. P1,P4-Bis(5'-uridyl) tetraphosphate + H2O <=> UTP + UMP (R00969, EC 3.6.1.17). Catalysed by bis(5'-nucleosidyl)-tetraphosphatase: NUDT2.
- Dolichyl phosphate D-mannose <=> GDP-mannose + Dolichyl phosphate. GDP-mannose + Dolichyl phosphate <=> GDP + Dolichyl phosphate D-mannose (R01009, EC 2.4.1.83). Catalysed by dolichol-phosphate mannosyltransferase: DPM1 (103019045); dolichol phosphate-mannose biosynthesis regulatory protein: DPM2; dolichol-phosphate mannosyltransferase subunit 3: DPM3 (103009704).
- D-Ribose <=> D-Ribose 5-phosphate. ATP + D-Ribose <=> ADP + D-Ribose 5-phosphate (R01051, EC 2.7.1.15). Catalysed by ribokinase: RBKS (102998395).
- ADP-ribose <=> D-Ribose 5-phosphate. ADP-ribose + H2O <=> AMP + D-Ribose 5-phosphate (R01054, EC 3.6.1.13, 3.6.1.53). Catalysed by manganese-dependent ADP-ribose/CDP-alcohol diphosphatase: ADPRM (103010454); ADP-ribose diphosphatase / 8-oxo-dGDP phosphatase / ADP-D-ribose pyrophosphorylase: NUDT5 (103014516); ADP-ribose diphosphatase: NUDT9 (103007181).
- Histamine <=> L-Histidine. L-Histidine <=> Histamine + CO2 (R01167, EC 4.1.1.22). Catalysed by histidine decarboxylase: HDC (103017595).
- P1,P4-Bis(5'-guanosyl) tetraphosphate <=> GTP. P1,P4-Bis(5'-guanosyl) tetraphosphate + H2O <=> GTP + GMP (R01232, EC 3.6.1.17). Catalysed by bis(5'-nucleosidyl)-tetraphosphatase: NUDT2.
- 2-Oxosuccinamate <=> Oxaloacetate. 2-Oxosuccinamate + H2O <=> Oxaloacetate + Ammonia (R00348, EC 3.5.1.3). Catalysed by omega-amidase: NIT2.
- Acyl-[acyl-carrier protein] <=> trans-2,3-Dehydroacyl-[acyl-carrier protein]. Acyl-[acyl-carrier protein] + NADP+ <=> trans-2,3-Dehydroacyl-[acyl-carrier protein] + NADPH + H+ (R01404, EC 1.3.1.-). Catalysed by fatty acid synthase, animal type: FASN; mitochondrial enoyl-[acyl-carrier protein] reductase / trans-2-enoyl-CoA reductase: MECR.
- D-Xylose <=> D-Xylonolactone. D-Xylose + NADP+ <=> D-Xylonolactone + NADPH + H+ (R01430, EC 1.1.1.179). Catalysed by dihydrodiol dehydrogenase / D-xylose 1-dehydrogenase (NADP): DHDH (103008204).
- D-Xylose <=> Xylitol. Xylitol + NADP+ <=> D-Xylose + NADPH + H+ (R01431, EC 1.1.1.21). Catalysed by aldehyde reductase: AKR1B10, AKR1B1.
- Cob(I)alamin <=> Cobamide coenzyme. ATP + Cob(I)alamin <=> Triphosphate + Cobamide coenzyme (R01492, EC 2.5.1.17). Catalysed by cob(I)alamin adenosyltransferase: MMAB.
- Deoxycytidine <=> dCMP. dCMP + H2O <=> Deoxycytidine + Orthophosphate (R01664, EC 3.1.3.5, 3.1.3.89). Catalysed by 5'-nucleotidase: NT5C, NT5C2, NT5M, NT5C1B, NT5C1A; 5'-deoxynucleotidase: HDDC2; 5'-nucleotidase: NT5E.
- Deoxycytidine <=> dCMP. ATP + Deoxycytidine <=> ADP + dCMP (R01666, EC 2.7.1.74). Catalysed by deoxycitidine/deoxyadenosine/deoxyguanosine kinase: DCK.
- Butanoic acid <=> Butanoyl-CoA. ATP + Butanoic acid + CoA <=> AMP + Diphosphate + Butanoyl-CoA (R01176, EC 6.2.1.2). Catalysed by medium-chain acyl-CoA synthetase: ACSM3 (103017973), 103018256; medium-chain acyl-CoA ligase / lipoate-activating enzyme: LOC102997916 (102997916), LOC102999573 (102999573), 103005605, 103020396.
- Pyridoxal <=> 4-Pyridoxate. Pyridoxal + Oxygen + H2O <=> 4-Pyridoxate + Hydrogen peroxide (R01709, EC 1.2.3.1). Catalysed by aldehyde oxidase: AOX1, LOC103003536.
- Pyridoxal <=> Pyridoxamine. Pyridoxamine + H2O + Oxygen <=> Pyridoxal + Ammonia + Hydrogen peroxide (R01710, EC 1.4.3.5). Catalysed by pyridoxamine 5'-phosphate oxidase: PNPO.
- Pyridoxal <=> Pyridoxine. Pyridoxine + Oxygen <=> Pyridoxal + Hydrogen peroxide (R01711, EC 1.4.3.5). Catalysed by pyridoxamine 5'-phosphate oxidase: PNPO.
- (R)-S-Lactoylglutathione <=> (R)-Lactate. (R)-S-Lactoylglutathione + H2O <=> Glutathione + (R)-Lactate (R01736, EC 3.1.2.6). Catalysed by hydroxyacylglutathione hydrolase: HAGH (103002570).
- D-Sorbitol <=> alpha-D-Glucose. D-Sorbitol + NADP+ <=> alpha-D-Glucose + NADPH + H+ (R01787, EC 1.1.1.21). Catalysed by aldehyde reductase: AKR1B10, AKR1B1.
- Sedoheptulose <=> Sedoheptulose 7-phosphate. ATP + Sedoheptulose <=> ADP + Sedoheptulose 7-phosphate (R01844, EC 2.7.1.14). Catalysed by sedoheptulokinase: SHPK (103013809).
- D-Glucosamine <=> D-Glucosamine 6-phosphate. ATP + D-Glucosamine <=> ADP + D-Glucosamine 6-phosphate (R01961, EC 2.7.1.1). Catalysed by hexokinase: HK1, HKDC1, HK2, HK3.
- Histamine <=> Imidazole-4-acetaldehyde. Histamine + Oxygen + H2O <=> Imidazole-4-acetaldehyde + Ammonia + Hydrogen peroxide (R02150, EC 1.4.3.22). Catalysed by diamine oxidase: AOC1.
- Imidazole-4-acetaldehyde <=> Imidazole-4-acetate. Imidazole-4-acetaldehyde + NAD+ + H2O <=> Imidazole-4-acetate + NADH + H+ (R04065, EC 1.2.1.3). Catalysed by aldehyde dehydrogenase (NAD+): ALDH3A2, ALDH2, ALDH16A1, ALDH1B1; aldehyde dehydrogenase family 9 member A1: ALDH9A1; aldehyde dehydrogenase family 7 member A1: 103018812, ALDH7A1.
- Histamine <=> N-Methylhistamine. S-Adenosyl-L-methionine + Histamine <=> S-Adenosyl-L-homocysteine + N-Methylhistamine (R02155, EC 2.1.1.8). Catalysed by histamine N-methyltransferase: HNMT (102997526).
- N-Methylhistamine <=> Methylimidazole acetaldehyde. N-Methylhistamine + H2O + Oxygen <=> Methylimidazole acetaldehyde + Ammonia + Hydrogen peroxide (R04674, EC 1.4.3.22, 1.4.3.4). Catalysed by monoamine oxidase: MAOB, MAOA; diamine oxidase: AOC1.
- Methylimidazole acetaldehyde <=> Methylimidazoleacetic acid. Methylimidazole acetaldehyde + NAD+ + H2O <=> Methylimidazoleacetic acid + NADH + H+ (R04996, EC 1.2.1.5). Catalysed by aldehyde dehydrogenase (NAD(P)+): ALDH3A1, ALDH3B1.
- 5alpha-Pregnane-3,20-dione <=> Progesterone. 5alpha-Pregnane-3,20-dione + NADP+ <=> Progesterone + NADPH + H+ (R02208, EC 1.3.1.22). Catalysed by 3-oxo-5-alpha-steroid 4-dehydrogenase 1: SRD5A1; 3-oxo-5-alpha-steroid 4-dehydrogenase 2: SRD5A2; 3-oxo-5-alpha-steroid 4-dehydrogenase 3 / polyprenol reductase: SRD5A3.
- Prostaglandin H2 <=> Prostaglandin G2. Prostaglandin H2 + Acceptor + H2O <=> Prostaglandin G2 + Reduced acceptor (R00073, EC 1.14.99.1). Catalysed by prostaglandin-endoperoxide synthase 1: PTGS1 (103003952); prostaglandin-endoperoxide synthase 2: PTGS2 (102999195).
- Prostaglandin G2 <=> Arachidonate. Arachidonate + 2 Oxygen <=> Prostaglandin G2 (R01590, EC 1.14.99.1). Catalysed by prostaglandin-endoperoxide synthase 1: PTGS1; prostaglandin-endoperoxide synthase 2: PTGS2.
- Arachidonate <=> Phosphatidylcholine. Phosphatidylcholine + H2O <=> 1-Acyl-sn-glycero-3-phosphocholine + Arachidonate (R01317, EC 3.1.1.4). Catalysed by secretory phospholipase A2: PLA2G2E, PLA2G5, PLA2G12A, PLA2G12B, PLA2G1B, PLA2G2D, PLA2G2F, PLA2G2C, PLA2G3, PLA2G10; phospholipase B1, membrane-associated: PLB1; cytosolic phospholipase A2: PLA2G4B, PLA2G4F, PLA2G4D, PLA2G4E, PLA2G4A; calcium-independent phospholipase A2: PLA2G6; HRAS-like suppressor 3: PLA2G16.
- Arachidonate <=> 12(S)-HPETE. Arachidonate + Oxygen <=> 12(S)-HPETE (R01596, EC 1.13.11.31). Catalysed by arachidonate 12-lipoxygenase: ALOX12 (103020542).
- 12(S)-HPETE <=> Hepoxilin A3 (R07039, EC 5.4.4.7). Catalysed by hydroperoxy icosatetraenoate dehydratase/isomerase: ALOXE3 (102998369).
- 12(S)-HPETE <=> Hepoxilin B3 (R07040, EC 5.4.4.7). Catalysed by hydroperoxy icosatetraenoate dehydratase/isomerase: ALOXE3.
- Arachidonate <=> 14,15-EET. Arachidonate + Oxygen + NADPH + H+ <=> 14,15-EET + NADP+ + H2O (R07048, EC 1.14.14.1). Catalysed by cytochrome P450 family 2 subfamily C: 103017669.
- 14,15-EET <=> 14,15-DHET. 14,15-EET + H2O <=> 14,15-DHET (R07108, EC 3.3.2.10). Catalysed by soluble epoxide hydrolase / lipid-phosphate phosphatase: EPHX2.
- Arachidonate <=> 11,12-EET. Arachidonate + Oxygen + NADPH + H+ <=> 11,12-EET + NADP+ + H2O (R07050, EC 1.14.14.1). Catalysed by cytochrome P450 family 2 subfamily C: 103017669; long-chain fatty acid omega-monooxygenase: 103000297, 103000849.
- 11,12-EET <=> 11,12-DHET. 11,12-EET + H2O <=> 11,12-DHET (R07109, EC 3.3.2.10). Catalysed by soluble epoxide hydrolase / lipid-phosphate phosphatase: EPHX2.
- Arachidonate <=> 8,9-EET. Arachidonate + Oxygen + NADPH + H+ <=> 8,9-EET + NADP+ + H2O (R07051, EC 1.14.14.1). Catalysed by cytochrome P450 family 2 subfamily C: 103017669.
- 8,9-EET <=> 8,9-DHET. 8,9-EET + H2O <=> 8,9-DHET (R07110, EC 3.3.2.10). Catalysed by soluble epoxide hydrolase / lipid-phosphate phosphatase: EPHX2.
- Arachidonate <=> 5,6-EET. Arachidonate + Oxygen + NADPH + H+ <=> 5,6-EET + NADP+ + H2O (R07052, EC 1.14.14.1). Catalysed by cytochrome P450 family 2 subfamily C: 103017669.
- 5,6-EET <=> 5,6-DHET. 5,6-EET + H2O <=> 5,6-DHET (R07111, EC 3.3.2.10). Catalysed by soluble epoxide hydrolase / lipid-phosphate phosphatase: EPHX2.
- Arachidonate <=> 8(S)-HPETE. Arachidonate + Oxygen <=> 8(S)-HPETE (R07053, EC 1.13.11.-). Catalysed by arachidonate 15-lipoxygenase (second type) / 8-lipoxygenase (S-type): ALOX15B (102998643).
- Prostaglandin H2 <=> Prostaglandin I2 (R02267, EC 5.3.99.4). Catalysed by prostacyclin synthase: PTGIS (103018962).
- Prostaglandin D2 <=> Prostaglandin H2. Prostaglandin H2 <=> Prostaglandin D2 (R02266, EC 5.3.99.2). Catalysed by prostaglandin-H2 D-isomerase: PTGDS (103013138); prostaglandin-H2 D-isomerase / glutathione transferase: HPGDS.
- Thromboxane A2 <=> Prostaglandin H2. Prostaglandin H2 <=> Thromboxane A2 (R02268, EC 5.3.99.5). Catalysed by thromboxane-A synthase: TBXAS1 (103014081).
- Nicotinamide-beta-riboside <=> Nicotinamide. Nicotinamide-beta-riboside + Orthophosphate <=> Nicotinamide + alpha-D-Ribose 1-phosphate (R02294, EC 2.4.2.1). Catalysed by purine-nucleoside phosphorylase: PNP.
- Nicotinamide-beta-riboside <=> Nicotinamide D-ribonucleotide. Nicotinamide D-ribonucleotide + H2O <=> Nicotinamide-beta-riboside + Orthophosphate (R02323, EC 3.1.3.5). Catalysed by 5'-nucleotidase: NT5C, NT5C2, NT5M, NT5C1B, NT5C1A; 5'-nucleotidase: NT5E.
- Nicotinamide D-ribonucleotide <=> NAD+. NAD+ + H2O <=> AMP + Nicotinamide D-ribonucleotide (R00103, EC 3.6.1.22, 3.6.1.9). Catalysed by ectonucleotide pyrophosphatase/phosphodiesterase family member 1/3: ENPP3, ENPP1; NAD+ diphosphatase: NUDT13, NUDT12.
- Nicotinamide D-ribonucleotide <=> NAD+. ATP + Nicotinamide D-ribonucleotide <=> Diphosphate + NAD+ (R00137, EC 2.7.7.1, 2.7.7.18). Catalysed by nicotinamide mononucleotide adenylyltransferase: NMNAT2, NMNAT3, NMNAT1.
- Nicotinamide D-ribonucleotide <=> Nicotinamide. Nicotinamide D-ribonucleotide + Diphosphate <=> Nicotinamide + 5-Phospho-alpha-D-ribose 1-diphosphate (R01271, EC 2.4.2.12). Catalysed by nicotinamide phosphoribosyltransferase: NAMPT (103008929).
- Nicotinamide-beta-riboside <=> Nicotinamide D-ribonucleotide. ATP + Nicotinamide-beta-riboside <=> ADP + Nicotinamide D-ribonucleotide (R02324, EC 2.7.1.22). Catalysed by nicotinamide/nicotinate riboside kinase: NMRK1, NMRK2.
- Bilirubin <=> Bilirubin beta-diglucuronide. 2 UDP-glucuronate + Bilirubin <=> 2 UDP + Bilirubin beta-diglucuronide (R02389, EC 2.4.1.17). Catalysed by glucuronosyltransferase: 103008900, UGT2A3, UGT1A3.
- Bilirubin <=> Biliverdin. Bilirubin + NAD+ <=> Biliverdin + NADH + H+ (R02391, EC 1.3.1.24). Catalysed by biliverdin reductase: BLVRA (103006819); biliverdin reductase / flavin reductase: BLVRB (103014515).
- Bilirubin <=> Biliverdin. Bilirubin + NADP+ <=> Biliverdin + NADPH + H+ (R02393, EC 1.3.1.24). Catalysed by biliverdin reductase: BLVRA; biliverdin reductase / flavin reductase: BLVRB.
- Cysteamine <=> Hypotaurine. Cysteamine + Oxygen <=> Hypotaurine (R02467, EC 1.13.11.19). Catalysed by cysteamine dioxygenase: ADO (103000138).
- Deoxycytidine <=> Deoxyuridine. Deoxycytidine + H2O <=> Deoxyuridine + Ammonia (R02485, EC 3.5.4.5). Catalysed by cytidine deaminase: CDA.
- Deoxyuridine <=> dUMP. ATP + Deoxyuridine <=> ADP + dUMP (R02099, EC 2.7.1.21). Catalysed by thymidine kinase: TK1, TK2.
- Deoxyuridine <=> dUMP. dUMP + H2O <=> Deoxyuridine + Orthophosphate (R02102, EC 3.1.3.5, 3.1.3.89). Catalysed by 5'-nucleotidase: NT5C, NT5C2, NT5M, NT5C1B, NT5C1A; 5'-deoxynucleotidase: HDDC2; 5'-nucleotidase: NT5E.
- Deoxyuridine <=> Uracil. Deoxyuridine + Orthophosphate <=> Uracil + 2-Deoxy-D-ribose 1-phosphate (R02484, EC 2.4.2.3, 2.4.2.1). Catalysed by uridine phosphorylase: UPP2, UPP1; purine-nucleoside phosphorylase: PNP.
- (R)-Lactaldehyde <=> Methylglyoxal. (R)-Lactaldehyde + NAD+ <=> Methylglyoxal + NADH + H+ (R02527, EC 1.1.1.79). Catalysed by glyoxylate/hydroxypyruvate reductase: GRHPR.
- (R)-S-Lactoylglutathione <=> Methylglyoxal. (R)-S-Lactoylglutathione <=> Glutathione + Methylglyoxal (R02530, EC 4.4.1.5). Catalysed by lactoylglutathione lyase: GLO1 (103021061).
- Prostaglandin F2alpha <=> Prostaglandin E2. Prostaglandin F2alpha + NADP+ <=> Prostaglandin E2 + NADPH + H+ (R02581, EC 1.1.1.184, 1.1.1.189). Catalysed by carbonyl reductase 1: 103007396; carbonyl reductase 2: 103015680; carbonyl reductase 3: CBR3 (103007686).
- Prostaglandin E2 <=> Prostaglandin H2. Prostaglandin H2 <=> Prostaglandin E2 (R02265, EC 5.3.99.3). Catalysed by microsomal prostaglandin-E synthase 2: PTGES2 (103002363); microsomal prostaglandin-E synthase 1: PTGES (103003465); cytosolic prostaglandin-E synthase: PTGES3 (103007567).
- N-Trimethyl-2-aminoethylphosphonate <=> CMP-N-trimethyl-2-aminoethylphosphonate. CTP + N-Trimethyl-2-aminoethylphosphonate <=> Diphosphate + CMP-N-trimethyl-2-aminoethylphosphonate (R02590, EC 2.7.7.15). Catalysed by choline-phosphate cytidylyltransferase: PCYT1B, PCYT1A.
- CMP-N-trimethyl-2-aminoethylphosphonate <=> Diacylglyceryl-N-trimethyl-2-aminoethylphosphonate. CMP-N-trimethyl-2-aminoethylphosphonate + 1,2-Diacyl-sn-glycerol <=> CMP + Diacylglyceryl-N-trimethyl-2-aminoethylphosphonate (R04922, EC 2.7.8.2). Catalysed by diacylglycerol cholinephosphotransferase: CHPT1; choline/ethanolamine phosphotransferase: CEPT1.
- beta-D-Fructose 2,6-bisphosphate <=> beta-D-Fructose 6-phosphate. beta-D-Fructose 2,6-bisphosphate + H2O <=> beta-D-Fructose 6-phosphate + Orthophosphate (R02731, EC 3.1.3.46). Catalysed by 6-phosphofructo-2-kinase / fructose-2,6-biphosphatase 3: PFKFB3 (102998010); fructose-2,6-bisphosphatase: TIGAR (103002696).
- beta-D-Fructose 6-phosphate <=> alpha-D-Glucose 6-phosphate. alpha-D-Glucose 6-phosphate <=> beta-D-Fructose 6-phosphate (R02740, EC 5.3.1.9). Catalysed by glucose-6-phosphate isomerase: GPI.
- 2-Deoxy-D-ribose 1-phosphate <=> 2-Deoxy-D-ribose 5-phosphate (R02749, EC 5.4.2.7). Catalysed by phosphoglucomutase / phosphopentomutase: PGM2.
- 2-Deoxy-D-ribose 5-phosphate <=> D-Glyceraldehyde 3-phosphate. 2-Deoxy-D-ribose 5-phosphate <=> D-Glyceraldehyde 3-phosphate + Acetaldehyde (R01066, EC 4.1.2.4). Catalysed by deoxyribose-phosphate aldolase: DERA (103000255).
- 2-Deoxy-D-ribose 5-phosphate <=> Deoxyribose. 2-Deoxy-D-ribose 5-phosphate + ADP <=> Deoxyribose + ATP (R02750, EC 2.7.1.15). Catalysed by ribokinase: RBKS.
- 3-Oxoacyl-[acyl-carrier protein] <=> (3R)-3-Hydroxyacyl-[acyl-carrier protein]. (3R)-3-Hydroxyacyl-[acyl-carrier protein] + NADP+ <=> 3-Oxoacyl-[acyl-carrier protein] + NADPH + H+ (R02767, EC 1.1.1.-). Catalysed by carbonyl reductase 4 / 3-oxoacyl-[acyl-carrier protein] reductase beta subunit: CBR4.
- P1,P4-Bis(5'-xanthosyl) tetraphosphate <=> XTP. P1,P4-Bis(5'-xanthosyl) tetraphosphate + H2O <=> XTP + Xanthosine 5'-phosphate (R02805, EC 3.6.1.17). Catalysed by bis(5'-nucleosidyl)-tetraphosphatase: NUDT2.
- XTP <=> Xanthosine 5'-phosphate. XTP + H2O <=> Xanthosine 5'-phosphate + Diphosphate (R02720, EC 3.6.1.66). Catalysed by XTP/dITP diphosphohydrolase: ITPA.
- 21-Deoxycortisol <=> Cortisol. 21-Deoxycortisol + [Reduced NADPH---hemoprotein reductase] + Oxygen <=> Cortisol + [Oxidized NADPH---hemoprotein reductase] + H2O (R02838, EC 1.14.14.16). Catalysed by steroid 21-monooxygenase: 103003841.
- 5-Hydroxyindoleacetaldehyde <=> Serotonin. Serotonin + H2O + Oxygen <=> 5-Hydroxyindoleacetaldehyde + Ammonia + Hydrogen peroxide (R02908, EC 1.4.3.4). Catalysed by monoamine oxidase: MAOB, MAOA.
- Pantetheine <=> Pantetheine 4'-phosphate. ATP + Pantetheine <=> ADP + Pantetheine 4'-phosphate (R02971, EC 2.7.1.33). Catalysed by type II pantothenate kinase: 103012494, PANK3, PANK2, PANK1.
- Pantetheine <=> Pantothenate. Pantetheine + H2O <=> Pantothenate + Cysteamine (R02973, EC 3.5.1.92). Catalysed by pantetheine hydrolase: VNN1 (103010543), 103011016, VNN2 (103011299).
- Leukotriene B4 <=> Leukotriene A4. Leukotriene A4 + H2O <=> Leukotriene B4 (R03057, EC 3.3.2.6). Catalysed by leukotriene-A4 hydrolase: LTA4H (103009151).
- Leukotriene A4 <=> 5(S)-HPETE. 5(S)-HPETE <=> Leukotriene A4 + H2O (R03058, EC 1.13.11.34). Catalysed by arachidonate 5-lipoxygenase: ALOX5 (103009115).
- 5(S)-HPETE <=> Arachidonate. Arachidonate + Oxygen <=> 5(S)-HPETE (R01595, EC 1.13.11.34). Catalysed by arachidonate 5-lipoxygenase: ALOX5.
- 5(S)-HPETE <=> 5(S)-HETE. 2 Glutathione + 5(S)-HPETE <=> Glutathione disulfide + 5(S)-HETE + H2O (R07034, EC 1.11.1.12). Catalysed by phospholipid-hydroperoxide glutathione peroxidase: GPX4.
- Leukotriene C4 <=> Leukotriene A4. Leukotriene A4 + Glutathione <=> Leukotriene C4 (R03059, EC 4.4.1.20). Catalysed by leukotriene-C4 synthase: LTC4S (103011981).
- 3-Mercaptolactate <=> Mercaptopyruvate. 3-Mercaptolactate + NAD+ <=> Mercaptopyruvate + NADH + H+ (R03104, EC 1.1.1.27). Catalysed by L-lactate dehydrogenase: 102998067, LDHAL6A, 103006573, LDHB, LDHAL6B, LDHC, LDHA.
- N-Formyl-L-aspartate <=> L-Aspartate. N-Formyl-L-aspartate + H2O <=> Formate + L-Aspartate (R00526, EC 3.5.1.15). Catalysed by aspartoacylase: ASPA.
- 4-Trimethylammoniobutanal <=> 4-Trimethylammoniobutanoate. 4-Trimethylammoniobutanal + NAD+ + H2O <=> 4-Trimethylammoniobutanoate + NADH + H+ (R03283, EC 1.2.1.3, 1.2.1.47). Catalysed by aldehyde dehydrogenase (NAD+): ALDH3A2, ALDH2, ALDH16A1, ALDH1B1; aldehyde dehydrogenase family 9 member A1: ALDH9A1; aldehyde dehydrogenase family 7 member A1: 103018812, ALDH7A1.
- 4-Trimethylammoniobutanoate <=> Carnitine. 4-Trimethylammoniobutanoate + 2-Oxoglutarate + Oxygen <=> Carnitine + Succinate + CO2 (R02397, EC 1.14.11.1). Catalysed by gamma-butyrobetaine dioxygenase: BBOX1 (103016705).
- D-myo-Inositol 1,3-bisphosphate <=> Inositol 1-phosphate. D-myo-Inositol 1,3-bisphosphate + H2O <=> Inositol 1-phosphate + Orthophosphate (R03330, EC 3.1.3.64). Catalysed by myotubularin: MTM1.
- Protein lysine <=> Procollagen 5-hydroxy-L-lysine. Protein lysine + 2-Oxoglutarate + Oxygen <=> Procollagen 5-hydroxy-L-lysine + Succinate + CO2 (R03376, EC 1.14.11.4). Catalysed by procollagen-lysine,2-oxoglutarate 5-dioxygenase 1: PLOD1 (103020558); procollagen-lysine,2-oxoglutarate 5-dioxygenase 2: PLOD2 (102997634); lysyl hydroxylase/galactosyltransferase/glucosyltransferase: PLOD3 (103018042).
- Procollagen 5-hydroxy-L-lysine <=> 5-(D-Galactosyloxy)-L-lysine-procollagen. UDP-alpha-D-galactose + Procollagen 5-hydroxy-L-lysine <=> UDP + 5-(D-Galactosyloxy)-L-lysine-procollagen (R03380, EC 2.4.1.50). Catalysed by collagen beta-1,O-galactosyltransferase: COLGALT2 (103009205), COLGALT1 (103014456); lysyl hydroxylase/galactosyltransferase/glucosyltransferase: PLOD3.
- L-Hydroxylysine <=> 5-Phosphooxy-L-lysine. GTP + L-Hydroxylysine <=> GDP + 5-Phosphooxy-L-lysine (R03378, EC 2.7.1.81). Catalysed by hydroxylysine kinase: HYKK (103015933).
- 5-Phosphooxy-L-lysine <=> L-2-Aminoadipate 6-semialdehyde. 5-Phosphooxy-L-lysine + H2O <=> L-2-Aminoadipate 6-semialdehyde + Ammonia + Orthophosphate (R10270, EC 4.2.3.134). Catalysed by 5-phosphonooxy-L-lysine phospho-lyase: PHYKPL (103000047).
- 1-(1-Alkenyl)-sn-glycero-3-phosphoethanolamine <=> sn-Glycero-3-phosphoethanolamine. 1-(1-Alkenyl)-sn-glycero-3-phosphoethanolamine + H2O <=> Aldehyde + sn-Glycero-3-phosphoethanolamine (R03415, EC 3.3.2.2). Catalysed by alkenylglycerophosphocholine hydrolase: TMEM86B (103006787), TMEM86A (103015648).
- N6,N6,N6-Trimethyl-L-lysine <=> (3S)-3-Hydroxy-N6,N6,N6-trimethyl-L-lysine. N6,N6,N6-Trimethyl-L-lysine + 2-Oxoglutarate + Oxygen <=> (3S)-3-Hydroxy-N6,N6,N6-trimethyl-L-lysine + Succinate + CO2 (R03451, EC 1.14.11.8). Catalysed by trimethyllysine dioxygenase: TMLHE (103017558).
